# Cardiolipin Biosynthesis CL(16:0/i-17:0/i-22:0/23:0) (SMP0639748)

Organism: Rattus norvegicus
Category: Metabolite Pathway / Metabolic
Propagated by homology from SMP0208901

## Summary
Cardiolipin (CL) is an important component of the inner mitochondrial membrane where it constitutes about 20% of the total lipid composition. It is essential for the optimal function of numerous enzymes that are involved in mitochondrial energy metabolism (Wikipedia). Cardiolipin biosynthesis occurs mainly in the mitochondria, but there also exists an alternative synthesis route for CDP-diacylglycerol that takes place in the endoplasmic reticulum. This second route may supplement this pathway. All membrane-localized enzymes are coloured dark green in the image. First, dihydroxyacetone phosphate (or glycerone phosphate) from glycolysis is used by the cytosolic enzyme glycerol-3-phosphate dehydrogenase [NAD(+)] to synthesize sn-glycerol 3-phosphate. Second, the mitochondrial outer membrane enzyme glycerol-3-phosphate acyltransferase esterifies an acyl-group to the sn-1 position of sn-glycerol 3-phosphate to form 1-acyl-sn-glycerol 3-phosphate (lysophosphatidic acid or LPA). Third, the enzyme 1-acyl-sn-glycerol-3-phosphate acyltransferase converts LPA into phosphatidic acid (PA or 1,2-diacyl-sn-glycerol 3-phosphate) by esterifying an acyl-group to the sn-2 position of the glycerol backbone. PA is then transferred to the inner mitochondrial membrane to continue cardiolipin synthesis. Fourth, magnesium-dependent phosphatidate cytidylyltransferase catalyzes the conversion of PA into CDP-diacylglycerol. Fifth, CDP-diacylglycerol--glycerol-3-phosphate 3-phosphatidyltransferase synthesizes phosphatidylglycerophosphate (PGP). Sixth, phosphatidylglycerophosphatase and protein-tyrosine phosphatase dephosphorylates PGP to form phosphatidylglycerol (PG). Last, cardiolipin synthase catalyzes the synthesis of cardiolipin by transferring a phosphatidyl group from a second CDP-diacylglycerol to PG. It requires a divalent metal cation cofactor.

## References
PMID 15057822, PMID 22673903, PMID 15489334, PMID 15632090